RNA degradation - Serratia marcescens SM39
KEGG pathway smar03018
Organism: Serratia marcescens SM39 (Prokaryotes > Bacteria > Enterobacteria > Serratia)
Derived from the reference map by orthology, which does not show that the pathway is active here.
Class: Genetic Information Processing > Folding, sorting and degradation

The correct processing, quality control and turnover of cellular RNA molecules are critical to many aspects in the expression of genetic information. In eukaryotes, two major pathways of mRNA decay exist and both pathways are initiated by poly(A) shortening of the mRNA. In the 5' to 3' pathway, this is followed by decapping which then permits the 5' to 3' exonucleolytic degradation of transcripts. In the 3' to 5' pathway, the exosome, a large multisubunit complex, plays a key role. The exosome exists in archaeal cells, too. In bacteria, endoribonuclease E, a key enzyme involved in RNA decay and processing, organizes a protein complex called degradosome. RNase E or R interacts with the phosphate-dependent exoribonuclease polynucleotide phosphorylase, DEAD-box helicases, and additional factors in the RNA-degrading complex.

Genes
* nudH (SM39_3428): nucleoside hydrolase [K08311; EC 3.6.1.-]
* rne (SM39_1368): ribonuclease E [K08300; EC 3.1.26.12]
* rhlB (SM39_4343): putative ATP-dependent RNA helicase [K03732; EC 5.6.2.7]
* eno (SM39_0110): enolase [K01689; EC 4.2.1.11]
* SM39_1868: enolase [K01689; EC 4.2.1.11]
* pnp (SM39_4777): polynucleotide phosphorylase/polyadenylase [K00962; EC 2.7.7.8]
* rhlE (SM39_0751): RNA helicase [K11927; EC 5.6.2.7]
* rnr (SM39_4717): exoribonuclease R [K12573; EC 3.1.13.1]
* deaD (SM39_4779): ATP-dependent RNA helicase [K05592; EC 5.6.2.7]
* recQ (SM39_4308): ATP-dependent DNA helicase [K03654; EC 5.6.2.4]
* rho (SM39_4340): transcription termination factor [K03628]
* pfkA (SM39_4615): 6-phosphofructokinase I [K00850; EC 2.7.1.11]
* dnaK (SM39_0011): chaperone Hsp70, co-chaperone with DnaJ [K04043]
* groEL (SM39_4686): chaperone [K04077; EC 5.6.1.7]
* hfq (SM39_4710): HF-I, host factor for RNA phage Q beta replication [K03666]
* ppk (SM39_3151): polyphosphate kinase, component of RNA degradosome [K00937; EC 2.7.4.1]
* SM39_1992: hypothetical protein [K22468; EC 2.7.4.34]
* pcnB (SM39_3583): poly(A) polymerase I [K00970; EC 2.7.7.19]
